One subsystem of BiGGr 562_33466, a genome-scale metabolic model of Escherichia coli (genome 562.33466): 39 reactions and 21 genes.
The model file names no subsystems; reactions are grouped by the subsystem or pathway that their identifiers have in BiGG, VMH, KEGG or MetaCyc, so a group may be only a fragment of its pathway.

reaction | equation | compartment | EC | gene rule | PMID
Guanine transport via diffusion (extracellular to periplasm) | guanine [extracellular space] ⇌ guanine [periplasm] | several | - | DIPFPMMO_02977 | -
inosine transport via diffusion (extracellular to periplasm) | inosine [extracellular space] ⇌ inosine [periplasm] | several | - | DIPFPMMO_02977 | -
maltoseMaltotriose transport via diffusion (extracellular to periplasm) irreversible | maltose [extracellular space] → maltose [periplasm] | several | - | DIPFPMMO_02201 | -
deoxyuridine transport via diffusion (extracellular to periplasm) | 2'-deoxyuridine [extracellular space] ⇌ 2'-deoxyuridine [periplasm] | several | - | DIPFPMMO_02977 | -
aerobactin secretion (to extracellular) | aerobactinate(3-) [periplasm] + hydron [periplasm] → aerobactinate(3-) [extracellular space] + hydron [cytosol] | several | - | - | -
uridine transport via diffusion (extracellular to periplasm) | uridine [extracellular space] ⇌ uridine [periplasm] | several | - | DIPFPMMO_02977 | -
protoheme transport irreversible out via diffusion (periplasm to extracellular) | ferroheme b(2-) [periplasm] → ferroheme b(2-) [extracellular space] | several | - | - | -
Fatty acid (dodecanoate) transport via facilitated irreversible diffusion (extracellular to periplasm) | dodecanoate [extracellular space] → dodecanoate [periplasm] | several | - | DIPFPMMO_00443 | -
Tetradecanoate transport via facilitated irreversible diffusion (extracellular to periplasm) | tetradecanoate [extracellular space] → tetradecanoate [periplasm] | several | - | DIPFPMMO_00443 | -
Hexadecanoate transport via facilitated irreversible diffusion (extracellular to periplasm) | hexadecanoate [extracellular space] → hexadecanoate [periplasm] | several | - | DIPFPMMO_00443 | -
Octadecanoate transport via facilitated irreversible diffusion (extracellular to periplasm) | octadecanoate [extracellular space] → octadecanoate [periplasm] | several | - | DIPFPMMO_00443 | -
Octadecenoate (n-C18:1) transport via facilitated irreversible diffusion (extracellular to periplasm) | oleate [extracellular space] → oleate [periplasm] | several | - | DIPFPMMO_00443 | -
adenosine transport via diffusion (extracellular to periplasm) | adenosine [extracellular space] ⇌ adenosine [periplasm] | several | - | DIPFPMMO_02977 | -
deoxyadenosine transport via diffusion (extracellular to periplasm) | 2'-deoxyadenosine [extracellular space] ⇌ 2'-deoxyadenosine [periplasm] | several | - | DIPFPMMO_02977 | -
deoxycytidine transport via diffusion (extracellular to periplasm) | 2'-deoxycytidine [extracellular space] ⇌ 2'-deoxycytidine [periplasm] | several | - | DIPFPMMO_02977 | -
N-acetylneuraminate transport via diffusion (extracellular to periplasm) | N-acetyl-beta-neuraminate [extracellular space] ⇌ N-acetyl-beta-neuraminate [periplasm] | several | - | DIPFPMMO_02478 or DIPFPMMO_03553 or DIPFPMMO_00323 | -
copper transport out via proton antiport | copper(1+) [cytosol] + hydron [extracellular space] → copper(1+) [extracellular space] + hydron [cytosol] | several | - | DIPFPMMO_03187 and DIPFPMMO_03189 and DIPFPMMO_03188 and DIPFPMMO_03190 | -
Tetradecenoate transport via facilitated irreversible diffusion (extracellular to periplasm) | myristoleate [extracellular space] → myristoleate [periplasm] | several | - | DIPFPMMO_00443 | -
Hexadecenoate transport via facilitated irreversible diffusion (extracellular to periplasm) | palmitoleate [extracellular space] → palmitoleate [periplasm] | several | - | DIPFPMMO_00443 | -
myo-inositol phosphate transport via diffusion (extracellular to periplasm) | myo-inositol hexakisphosphate(12-) [extracellular space] → myo-inositol hexakisphosphate(12-) [periplasm] | several | - | - | -
Chloramphenicol transport via TolC system | chloramphenicol [periplasm] + hydron [periplasm] → chloramphenicol [extracellular space] + hydron [cytosol] | several | - | (DIPFPMMO_03031 and DIPFPMMO_01159 and DIPFPMMO_00547) or (DIPFPMMO_03031 and DIPFPMMO_01159 and DIPFPMMO_03030) | -
Minocycline transport via TolC system | hydron [periplasm] + minocycline zwitterion [periplasm] → hydron [cytosol] + minocycline zwitterion [extracellular space] | several | - | (DIPFPMMO_03031 and DIPFPMMO_01159 and DIPFPMMO_00547) or (DIPFPMMO_03031 and DIPFPMMO_01159 and DIPFPMMO_03030) | -
Doxorubicin transport via TolC system | doxorubicin [periplasm] + hydron [periplasm] → doxorubicin [extracellular space] + hydron [cytosol] | several | - | (DIPFPMMO_03031 and DIPFPMMO_01159 and DIPFPMMO_03030) or (DIPFPMMO_03031 and DIPFPMMO_01159 and DIPFPMMO_00547) | -
Tetracycline transport via TolC system | hydron [periplasm] + tetracycline zwitterion [periplasm] → hydron [cytosol] + tetracycline zwitterion [extracellular space] | several | - | (DIPFPMMO_03031 and DIPFPMMO_01159 and DIPFPMMO_00547) or (DIPFPMMO_03031 and DIPFPMMO_01159 and DIPFPMMO_03030) | -
Methane Transport(extracellular via diffusion) | methane [extracellular space] ⇌ methane [periplasm] | several | - | - | -
2,3-dihydroxypropane 1-sulfonate transport via diffusion | 3-sulfopropanediol(1-) [extracellular space] ⇌ 3-sulfopropanediol(1-) [periplasm] | several | - | DIPFPMMO_02024 | -
2-Deoxy-D-glucose transport via diffusion (extracellular) | 2-deoxy-D-glucopyranose [extracellular space] ⇌ 2-deoxy-D-glucopyranose [periplasm] | several | - | DIPFPMMO_04012 or DIPFPMMO_02836 or DIPFPMMO_00323 or DIPFPMMO_03553 | -
sulphoquinovose transport via diffusion | 6-sulfo-alpha-D-quinovose(1-) [extracellular space] ⇌ 6-sulfo-alpha-D-quinovose(1-) [periplasm] | several | - | DIPFPMMO_02024 | -
Cob(1)alamin transport via ton system (extermal) | cob(I)alamin(1-) [extracellular space] + hydron [periplasm] → cob(I)alamin(1-) [periplasm] + hydron [cytosol] | several | - | DIPFPMMO_03855 and DIPFPMMO_01134 and DIPFPMMO_01135 and DIPFPMMO_02128 | -
Cobinamide transport via ton system (extermal) | cobinamide [extracellular space] + hydron [periplasm] → cobinamide [periplasm] + hydron [cytosol] | several | - | DIPFPMMO_03855 and DIPFPMMO_01134 and DIPFPMMO_01135 and DIPFPMMO_02128 | -
Ai2 transport, outer membrane | (2R,4S)-2-methyltetrahydrofuran-2,3,3,4-tetrol [extracellular space] ⇌ (2R,4S)-2-methyltetrahydrofuran-2,3,3,4-tetrol [periplasm] | several | - | DIPFPMMO_00323 or DIPFPMMO_03553 or DIPFPMMO_02836 or DIPFPMMO_04012 | -
cesium transport via diffusion | caesium(1+) [extracellular space] ⇌ caesium(1+) [periplasm] | several | - | DIPFPMMO_03553 or DIPFPMMO_00323 or DIPFPMMO_02836 or DIPFPMMO_04012 | -
Adenosylcobalimin transport via ton system (extermal) | cobamamide [extracellular space] + hydron [periplasm] → cobamamide [periplasm] + hydron [cytosol] | several | - | DIPFPMMO_03855 and DIPFPMMO_01134 and DIPFPMMO_01135 and DIPFPMMO_02128 | -
methylphosphonic acid transport via diffusion (extracellular to periplasm) | methylphosphonate(1-) [extracellular space] ⇌ methylphosphonate(1-) [periplasm] | several | - | DIPFPMMO_03553 or DIPFPMMO_02836 or DIPFPMMO_00323 or DIPFPMMO_04012 | -
p-aminobenzoyl glutamate transport via diffusion (extracellular to periplasm) | N-(4-aminobenzoyl)-L-glutamate [extracellular space] ⇌ N-(4-aminobenzoyl)-L-glutamate [periplasm] | several | - | DIPFPMMO_02836 or DIPFPMMO_04012 or DIPFPMMO_00323 or DIPFPMMO_03553 | -
Novobiocin transport via TolC system | hydron [periplasm] + novobiocin [periplasm] → hydron [cytosol] + novobiocin [extracellular space] | several | - | (DIPFPMMO_03031 and DIPFPMMO_01159 and DIPFPMMO_00547) or (DIPFPMMO_03031 and DIPFPMMO_01159 and DIPFPMMO_03030) | -
Novobiocin transport via diffusion (extracellular to periplasm) | novobiocin [extracellular space] ⇌ novobiocin [periplasm] | several | - | none (spontaneous) | -
Rifampin transport via TolC system | hydron [periplasm] + rifampicin [periplasm] → hydron [cytosol] + rifampicin [extracellular space] | several | - | (DIPFPMMO_03031 and DIPFPMMO_01159 and DIPFPMMO_03030) or (DIPFPMMO_03031 and DIPFPMMO_01159 and DIPFPMMO_00547) | -
Rifampin transport via diffusion (extracellular to periplasm) | rifampicin [extracellular space] ⇌ rifampicin [periplasm] | several | - | none (spontaneous) | -

Subsystem: Transport, Outer Membrane